Ubiquinone and other terpenoid-quinone biosynthesis - Chlamydia trachomatis IU824
KEGG pathway ctri00130
Organism: Chlamydia trachomatis IU824 (Prokaryotes > Bacteria > Chlamydiota > Chlamydia)
Genes are placed on KEGG's reference pathway by orthology. The organism may not use every step.
Class: Metabolism > Metabolism of cofactors and vitamins

## Reactions
4-Hydroxybenzoate + all-trans-Polyprenyl diphosphate => 4-Hydroxy-3-polyprenylbenzoate. all-trans-Polyprenyl diphosphate + 4-Hydroxybenzoate <=> 4-Hydroxy-3-polyprenylbenzoate + Diphosphate (R05000, EC 2.5.1.39). Catalysed by 4-hydroxybenzoate polyprenyltransferase: ubiA (BN197_2181).
2-Methoxy-6-all-trans-polyprenyl-1,4-benzoquinol => 5-Methoxy-2-methyl-3-(all-trans-polyprenyl)benzene-1,4-diol. S-Adenosyl-L-methionine + 2-Methoxy-6-all-trans-polyprenyl-1,4-benzoquinol <=> S-Adenosyl-L-homocysteine + 5-Methoxy-2-methyl-3-(all-trans-polyprenyl)benzene-1,4-diol (R09737, EC 2.1.1.201). Catalysed by demethylmenaquinone methyltransferase / 2-methoxy-6-polyprenyl-1,4-benzoquinol methylase: ubiE (BN197_4341).
Demethylmenaquinol => Menaquinol. Demethylmenaquinol + S-Adenosyl-L-methionine <=> Menaquinol + S-Adenosyl-L-homocysteine (R09736, EC 2.1.1.163). Catalysed by demethylmenaquinone methyltransferase / 2-methoxy-6-polyprenyl-1,4-benzoquinol methylase: ubiE.
4-Hydroxy-3-polyprenylbenzoate => 2-Polyprenylphenol. 2-Polyprenylphenol + CO2 <=> 4-Hydroxy-3-polyprenylbenzoate (R04985, EC 4.1.1.98). Catalysed by flavin prenyltransferase: BN197_2191.
3-[(1-Carboxyvinyl)oxy]benzoate => 6-Amino-6-deoxyfutalosine. S-Adenosyl-L-methionine + 3-[(1-Carboxyvinyl)oxy]benzoate + H2O <=> 6-Amino-6-deoxyfutalosine + L-Methionine + HCO3- (R10667, EC 2.5.1.120). Catalysed by aminodeoxyfutalosine synthase: BN197_4321.
Dehypoxanthine futalosine => Cyclic dehypoxanthine futalosine. Dehypoxanthine futalosine + S-Adenosyl-L-methionine <=> Cyclic dehypoxanthine futalosine + 5'-Deoxyadenosine + L-Methionine (R08588, EC 1.21.98.1). Catalysed by cyclic dehypoxanthinyl futalosine synthase: BN197_7771.
2-Polyprenyl-6-methoxy-1,4-benzoquinone + S-Adenosyl-L-methionine <=> 2-Polyprenyl-3-methyl-6-methoxy-1,4-benzoquinone + S-Adenosyl-L-homocysteine (R08774). Catalysed by demethylmenaquinone methyltransferase / 2-methoxy-6-polyprenyl-1,4-benzoquinol methylase: ubiE.
